Streptomycin biosynthesis in Sutterella parvirubra YIT 11816
Subsystem of 762967.3 (emmamglass/ProbioticsAndWomensHealth), a genome-scale metabolic model of Sutterella parvirubra YIT 11816. It holds 4 reactions and 4 genes.
The model file names no subsystems; reactions are grouped by the subsystem or pathway that their identifiers have in BiGG, VMH, KEGG or MetaCyc, so a group may be only a fragment of its pathway.
Identifiers like agl:PYTT_2545 are KEGG genes, often of other species, which seem to stand in for this genome's matching genes.

1. Dtdp-Glucose 4,6-Dehydratase, EC 4.2.1.46
   dTDPglucose → H2O + dTDP-4-oxo-6-deoxy-D-glucose  (cytosol)
   Genes: agl:PYTT_2545

2. dTDP-4-dehydro-6-deoxy-D-glucose 3,5-epimerase, EC 5.1.3.13
   dTDP-4-oxo-6-deoxy-D-glucose ⇌ dTDP-4-oxo-L-rhamnose  (cytosol)
   Genes: afd:Alfi_3008

3. Dtdp-4-Dehydrorhamnose Reductase, EC 1.1.1.133
   NADPH + H+ + dTDP-4-oxo-L-rhamnose ⇌ dTDP-rhamnose + NADP  (cytosol)
   Genes: pfv:Psefu_4062

4. Myo-Inositol-1(Or 4)-Monophosphatase, EC 3.1.3.25
   Inositol 3-phosphate + H2O → Phosphate + L-Inositol  (cytosol)
   Genes: sutt:SUTMEG_07900